Streptomycin biosynthesis in Shewanella baltica
Subsystem of Shewanella_baltica_S5_bc05_testmultiplegenomes (TheMEMOLab/SalmonMicrobialGenomeAtlas_SMGA), a genome-scale metabolic model of Shewanella baltica. It holds 5 reactions and 10 genes.
The model file names no subsystems; reactions are grouped by the subsystem or pathway that their identifiers have in BiGG, VMH, KEGG or MetaCyc, so a group may be only a fragment of its pathway.

reaction | equation | compartment | EC | gene rule | PMID
1D myo Inositol 3 phosphate phosphohydrolase | H2O + 1D-myo-Inositol 3-phosphate → Phosphate + Myo-Inositol | cytosol | 3.1.3.25 | Shewanella_baltica_S5_bc05__testmultiplegenomes.RAST.CDS.2479 | -
dTTP alpha D glucose 1 phosphate thymidylyltransferase | D-Glucose 1-phosphate + DTTP → Diphosphate + DTDPglucose | cytosol | 2.7.7.24 | Shewanella_baltica_S5_bc05__testmultiplegenomes.RAST.CDS.3021 or Shewanella_baltica_S5_bc05__testmultiplegenomes.RAST.CDS.3047 | -
dTDPglucose 4 6 hydro lyase | DTDPglucose → H2O + DTDP-4-dehydro-6-deoxy-D-glucose | cytosol | 4.2.1.46 | Shewanella_baltica_S5_bc05__testmultiplegenomes.RAST.CDS.3048 or Shewanella_baltica_S5_bc05__testmultiplegenomes.RAST.CDS.4658 | -
dTDP 4 dehydro 6 deoxy D glucose 3 5 epimerase | DTDP-4-dehydro-6-deoxy-D-glucose ⇌ DTDP-4-dehydro-6-deoxy-L-mannose | cytosol | 5.1.3.13 | Shewanella_baltica_S5_bc05__testmultiplegenomes.RAST.CDS.3020 or Shewanella_baltica_S5_bc05__testmultiplegenomes.RAST.CDS.3045 | -
dTDP 6 deoxy L mannose NADP plus 4 oxidoreductase | Nicotinamide adenine dinucleotide phosphate + DTDP-L-rhamnose ⇌ H+ + Nicotinamide adenine dinucleotide phosphate - reduced + DTDP-4-dehydro-6-deoxy-L-mannose | cytosol | 1.1.1.133 | Shewanella_baltica_S5_bc05__testmultiplegenomes.RAST.CDS.1494 or Shewanella_baltica_S5_bc05__testmultiplegenomes.RAST.CDS.3046 or Shewanella_baltica_S5_bc05__testmultiplegenomes.RAST.CDS.4173 | -

Genes: Shewanella_baltica_S5_bc05__testmultiplegenomes.RAST.CDS.2479, Shewanella_baltica_S5_bc05__testmultiplegenomes.RAST.CDS.3021, Shewanella_baltica_S5_bc05__testmultiplegenomes.RAST.CDS.3047, Shewanella_baltica_S5_bc05__testmultiplegenomes.RAST.CDS.3048, Shewanella_baltica_S5_bc05__testmultiplegenomes.RAST.CDS.4658, Shewanella_baltica_S5_bc05__testmultiplegenomes.RAST.CDS.3020, Shewanella_baltica_S5_bc05__testmultiplegenomes.RAST.CDS.3045, Shewanella_baltica_S5_bc05__testmultiplegenomes.RAST.CDS.1494, Shewanella_baltica_S5_bc05__testmultiplegenomes.RAST.CDS.3046, Shewanella_baltica_S5_bc05__testmultiplegenomes.RAST.CDS.4173